One subsystem of Path2Models BMID000000142246, a genome-scale metabolic model of Bibersteinia trehalosi USDA-ARS-USMARC-192: 21 reactions and 18 genes.
The model assigns no subsystems; reactions are grouped by the KEGG pathway of their KEGG reaction, so a group may be only a fragment of its pathway. Arrows are two-way because the pipeline did not curate directions.

1. D-glycero-beta-D-manno-heptose-7-phosphate aldose-ketose-isomerase, EC 5.3.1.28
   sedoheptulose 7-phosphate(2-) <-> D-glycero-beta-D-manno-heptose 7-phosphate  (intracellular)
   Genes: WQG_13920 or WQG_16840

2. ATP:D-glycero-beta-D-manno-heptose 7-phosphate 1-phosphotransferase, EC 2.7.1.167
   H(+) + D-glycero-beta-D-manno-heptose 1,7-bisphosphate + ADP <-> D-glycero-beta-D-manno-heptose 7-phosphate + ATP  (intracellular)
   Genes: WQG_14170

3. D-glycero-beta-D-manno-heptose 1,7-bisphosphate 7-phosphohydrolase, EC 3.1.3.82
   D-glycero-beta-D-manno-heptose 1,7-bisphosphate + H2O <-> D-glycero-beta-D-manno-heptose 1-phosphate + phosphate  (intracellular)
   Genes: WQG_13170

4. ATP:D-glycero-beta-D-manno-heptose 1-phosphate adenylyltransferase, EC 2.7.7.70
   H(+) + D-glycero-beta-D-manno-heptose 1-phosphate + ATP <-> diphosphate(3-) + ADP-D-glycero-D-manno-heptose(2-)  (intracellular)
   Genes: WQG_14170

5. ADP-D-glycero-D-manno-heptose 6-epimerase, EC 5.1.3.20
   ADP-D-glycero-D-manno-heptose(2-) <-> ADP-L-glycero-beta-D-manno-heptose  (intracellular)
   Genes: WQG_1630

6. CTP:3-deoxy-D-manno-octulosonate cytidylyltransferase, EC 2.7.7.38
   H(+) + diphosphate(3-) + CMP-3-deoxy-D-manno-octulosonate <-> CTP(3-) + 3-deoxy-D-manno-octulosonate  (intracellular)
   Genes: WQG_6820

7. 3-Deoxy-D-manno-octulosonate-8-phosphate 8-phosphohydrolase, EC 3.1.3.45
   phosphate + 3-deoxy-D-manno-octulosonate <-> 8-phosphonato-3-deoxy-D-manno-oct-2-ulosonate(3-) + H2O  (intracellular)
   Genes: WQG_5770

8. phosphoenolpyruvate:D-arabinose-5-phosphate C-(1-carboxyvinyl)transferase (phosphate-hydrolysing, 2-carboxy-2-oxoethyl-forming), EC 2.5.1.55, 4.1.2.16
   D-arabinose 5-phosphate + H2O + phosphoenolpyruvate <-> 8-phosphonato-3-deoxy-D-manno-oct-2-ulosonate(3-) + phosphate  (intracellular)
   Genes: WQG_16300

9. R05075, EC 2.3.1.-
   holo-[acyl-carrier protein] + Kdo2-lipid A(6-) <-> (KDO)2-(lauroyl)-lipid IVA + myristoyl-[acyl-carrier protein]  (intracellular)
   Genes: WQG_6660

10. R05146, EC 2.3.1.-
   (KDO)2-(lauroyl)-lipid IVA + holo-[acyl-carrier protein] <-> a dodecanoyl-[acp] + (KDO)2-lipid IVA  (intracellular)
   Genes: WQG_8920

11. CMP-3-deoxy-D-manno-oct-2-ulosonate:(KDO)-lipid IVA 3-deoxy-D-manno-oct-2-ulosonate transferase, EC 2.4.99.13
   H(+) + CMP + (KDO)2-lipid IVA <-> (KDO)-lipid IVA + CMP-3-deoxy-D-manno-octulosonate  (intracellular)
   Genes: WQG_16000

12. CMP-3-deoxy-D-manno-oct-2-ulosonate:lipid IVA 3-deoxy-D-manno-oct-2-ulosonate transferase, EC 2.4.99.12
   H(+) + (KDO)-lipid IVA + CMP <-> lipid IVA(4-) + CMP-3-deoxy-D-manno-octulosonate  (intracellular)
   Genes: WQG_16000

13. ATP:2,3,2',3'-tetrakis(3-hydroxytetradecanoyl)-D-glucosaminyl-beta-D-1,6-glucosaminyl-alpha-phosphate 4-O'-phosphotransferase, EC 2.7.1.130
   H(+) + lipid IVA(4-) + ADP <-> lipid A disaccharide + ATP  (intracellular)
   Genes: WQG_18260

14. UDP-2,3-bis(3-hydroxytetradecanoyl)glucosamine:2,3-bis-(3-hydroxytetradecanoyl)-alpha-D-glucosaminyl-1-phosphate 2,3-bis(3-hydroxytetradecanoyl)-glucosaminyltransferase, EC 2.4.1.182
   H(+) + lipid A disaccharide + UDP <-> UDP-2,3-bis(3-hydroxytetradecanoyl)-D-glucosamine(2-) + lipid X(2-)  (intracellular)
   Genes: WQG_19420

15. UDP-2,3-bis[(3R)-3-hydroxymyristoyl]-alpha-D-glucosamine 2,3-bis[(3R)-3-hydroxymyristoyl]-beta-D-glucosaminyl 1-phosphate phosphohydrolase, EC 3.6.1.54
   2 H(+) + lipid X(2-) + UMP(2-) <-> UDP-2,3-bis(3-hydroxytetradecanoyl)-D-glucosamine(2-) + H2O  (intracellular)
   Genes: WQG_1840

16. (3R)-3-hydroxymyristoyl-[acyl-carrier protein]:UDP-3-O-[(3R)-3-hydroxymyristoyl]-alpha-D-glucosamine N-acetyltransferase, EC 2.3.1.191
   UDP-2,3-bis(3-hydroxytetradecanoyl)-D-glucosamine(2-) + holo-[acyl-carrier protein] <-> (3R)-3-Hydroxytetradecanoyl-[acyl-carrier protein] + UDP-3-O-[(3R)-3-hydroxytetradecanoyl]-D-glucosamine(1-)  (intracellular)
   Genes: WQG_14560

17. (R)-3-Hydroxytetradecanoly-[acyl-carrier-protein]:UDP-N-acetyl-glucosamine 3-O-(3-hydroxytetradecanoyl)transferase, EC 2.3.1.129
   UDP-3-O-[(3R)-3-hydroxytetradecanoyl]-N-acetyl-alpha-D-glucosamine + holo-[acyl-carrier protein] <-> (3R)-3-Hydroxytetradecanoyl-[acyl-carrier protein] + UDP-N-acetyl-alpha-D-glucosamine(2-)  (intracellular)
   Genes: WQG_14540

18. UDP-3-O-[(3R)-3-hydroxymyristoyl]-N-acetylglucosamine amidohydrolase, EC 3.5.1.108
   H2O + UDP-3-O-[(3R)-3-hydroxytetradecanoyl]-N-acetyl-alpha-D-glucosamine <-> UDP-3-O-[(3R)-3-hydroxytetradecanoyl]-D-glucosamine(1-) + acetate  (intracellular)
   Genes: WQG_5610

19. ATP:(KDO)-lipid IVA 3-deoxy-alpha-D-manno-oct-2-ulopyranose 4-phosphotransferase, EC 2.7.1.166
   H(+) + 4-phospho-(KDO)-lipid IVA + ADP <-> (KDO)-lipid IVA + ATP  (intracellular)
   Genes: WQG_13700

20. D-glycero-alpha-D-manno-heptose 1,7-bisphosphate 7-phosphohydrolase, EC 3.1.3.83
   H2O + D-glycero-alpha-D-manno-heptose 1,7-bisphosphate <-> D-glycero-alpha-D-manno-heptose 1-phosphate + phosphate  (intracellular)
   Genes: WQG_13170

21. D-glycero-alpha-D-manno-heptose 7-phosphate aldose-ketose-isomerase, EC 5.3.1.28
   sedoheptulose 7-phosphate(2-) <-> D-glycero-alpha-D-manno-heptose 7-phosphate  (intracellular)
   Genes: WQG_13920 or WQG_16840

Genes: WQG_6820, WQG_5770, WQG_18260, WQG_19420, WQG_13920, WQG_16840, WQG_13170, WQG_14170, WQG_8920, WQG_6660, WQG_16000, WQG_1630, WQG_1840, WQG_16300, WQG_14560, WQG_5610, WQG_14540, WQG_13700

Subsystem: Lipopolysaccharide biosynthesis